One subsystem of bin_196 (David-Lee86/min-com-choc), a genome-scale metabolic model of an organism or community that the file does not name: 4 reactions and 11 genes.

- glycerone phosphate + NAD(P)H + H+ => sn-glycerol 3-phosphate + NAD(P)+ in the cytosol. sn-Glycerol-3-phosphate:NAD+ 2-oxidoreductase, encoded by (bin_196_contig44_1354_2034_-) or (bin_196_contig44_2031_2630_-).
- an acyl-CoA + sn-glycerol 3-phosphate => a 2-lysophosphatidate + coenzyme A in the cytosol. stearoyl-glycerol-3-phosphate O-acyltransferase, encoded by (bin_196_contig119_14720_16063_+) or (bin_196_contig130_7898_8128_-) or (bin_196_contig119_13810_14628_+) or (bin_196_contig49_8553_9152_+) or (bin_196_contig130_7451_7834_-).
- an acyl-CoA + a 2-lysophosphatidate => a phosphatidate + coenzyme A in the cytosol. 1-acyl-sn-glycero-3-phosphate acyltransferase, encoded by (bin_196_contig68_16973_17302_+) or (bin_196_contig68_17365_17706_+).
- CTP + a phosphatidate + H+ => a CDP-diacylglycerol + diphosphate in the cytosol. CDP diglyceride pyrophosphorylase, encoded by (bin_196_contig92_9200_9397_-) or (bin_196_contig92_9354_10064_-).

Subsystem: CDP-diacylglycerol biosynthesis I